A KEGG organism pathway
Organism: Escherichia coli O18:K1:H7 IHE3034 (ExPEC) (Prokaryotes > Bacteria > Enterobacteria > Escherichia)
Genes are placed on KEGG's reference pathway by orthology. The organism may not use every step.

Interactions and regulation (reference wiring, genes placed by orthology)
- Key: -> activation, -| inhibition, => induced expression, =| repressed expression, --- binding, -+- dissociation, ..> indirect effect, -/- lost interaction, ... state change.
- Orthophosphate is linked to phoR (relation type not given)
- phoR -> phoB (phosphorylation)
- phoB => phoA
- Nitrate/Nitrite is linked to narX and narQ (relation type not given)
- narX -> narL (phosphorylation)
- narL =| frdA; frdB; frdC; frdD
- narL => narZ/narG; narY/narH; narW/narJ; narV/narI; fdnG; fdnH; fdnI
- narQ -> ECOK1_2427 [narP]; narL (phosphorylation)
- ECOK1_2427 [narP] => fdnG; fdnH; fdnI
- Magnesium cation is linked to phoQ (relation type not given)
- phoQ -> phoP (phosphorylation)
- phoP => ECOK1_0564 [pagC]/ECOK1_4932 [pagC]
- Polymyxin B is linked to phoQ (relation type not given)
- Potassium cation is linked to envZ (relation type not given)
- envZ -> ompR (phosphorylation)
- ompR => ompC; ompF
- D-Glucose 6-phosphate is linked to uhpC (relation type not given)
- uhpC -> uhpB
- uhpB -> uhpA (phosphorylation)
- uhpA => uhpT
- rstB -> rstA (phosphorylation)
- cpxA -> cpxR (phosphorylation)
- cpxR => degP; ECOK1_3526 [mzrA]
- ECOK1_3526 [mzrA] -> envZ
- creC -> creB (phosphorylation)
- D-Glucose is linked to the complex of rcsC + rcsF (relation type not given)
- the complex of rcsC + rcsF -> yojN (phosphorylation)
- yojN -> the complex of rcsA + rcsB (phosphorylation)
- sdiA -> uvrY
- csrA => barA
- barA -> uvrY (phosphorylation)
- Fe3+ is linked to basS (relation type not given)
- basS -> basR (phosphorylation)
- basR => arnB
- Copper is linked to cusS (relation type not given)
- cusS -> cusR (phosphorylation)
- cusR => cusC; cusF; cusB; cusA
- baeS -> baeR (phosphorylation)
- baeR => ECOK1_2307 [mdtD]; acrD
- baeR =| mdtA; mdtB; mdtC
- evgS -> evgA (phosphorylation)
- evgA =| emrK; emrY
- Trimethylamine N-oxide is linked to torS (relation type not given)
- torS -> torR (phosphorylation)
- torR => torC; torA; torD
- L-Noradrenaline/L-Adrenaline -> qseC
- qseC -> qseB (phosphorylation)
- qseB => fliC; ECOK1_2039 [fliA]; motA; flhD; flhC
- Potassium cation -> kdpD
- kdpD -> kdpE (phosphorylation)
- kdpE => kdpA; kdpB; kdpC
- Ubiquinone/Menaquinone/2-Demethylmenaquinone -| arcB
- arcB -> ECOK1_4971 [arcA] (phosphorylation)
- glnD -> glnB
- glnB -> glnL
- glnL -> ntrC (phosphorylation)
- ntrC => glnA
- Acetoacetate is linked to atoS (relation type not given)
- atoS -> atoC (phosphorylation)
- atoC => pcaI; ECOK1_2458 [atoE]; ECOK1_2459 [ACAT]/ECOK1_3248 [ACAT]
- Zinc cation/Lead is linked to zraS (relation type not given)
- zraS -> zraR (phosphorylation)
- zraR => zraP
- Nitrogen is linked to glnL (relation type not given)
- Succinate/(S)-Malate/L-Aspartate is linked to ECOK1_4555 [dctB] (relation type not given)
- ECOK1_4555 [dctB] -> ECOK1_4553 [dctD] (phosphorylation)
- ECOK1_4553 [dctD] => dctA
- L-Noradrenaline/L-Adrenaline is linked to qseC (relation type not given)
- qseC -> ECOK1_2900 [glrK] (indirect effect)
- ECOK1_2900 [glrK] -> the complex of ECOK1_2898 [glrR] + rpoN (phosphorylation)
- the complex of cheA + aer/cheD/cheM + cheW -> ECOK1_2000 [cheY]; cheB (phosphorylation)
- cheB -| aer/cheD/cheM (demethylation)
- cheR -> aer/cheD/cheM (methylation)
- Citrate is linked to dpiB (relation type not given)
- dpiB -> dpiA (phosphorylation)
- dpiA => citC; citD; citE; citF; citX; citG; ECOK1_0623 [citT]
- Fumarate is linked to dcuS (relation type not given)
- dcuS -> dcuR (phosphorylation)
- dcuR => dcuB
- flgM -| ECOK1_2039 [fliA]

Genes
- phoR (ECOK1_0380): phosphate regulon sensor protein PhoR [K07636; EC 2.7.13.3]
- phoB (ECOK1_0379): phosphate regulon transcriptional regulatory protein PhoB [K07657]
- phoA (ECOK1_0362): alkaline phosphatase [K01077; EC 3.1.3.1]
- pstS (ECOK1_4177): phosphate ABC transporter, periplasmic phosphate-binding protein PstS [K02040]
- phoQ (ECOK1_1237): sensor histidine kinase PhoQ [K07637; EC 2.7.13.3]
- phoP (ECOK1_1238): DNA-binding response regulator PhoP [K07660]
- ECOK1_0564: membrane protein, Lom/All family [K07804]
- ECOK1_4932: enterobacterial Ail/lom protein [K07804]
- envZ (ECOK1_3818): osmolarity sensor protein EnvZ [K07638; EC 2.7.13.3]
- ompR (ECOK1_3819): transcriptional regulatory protein OmpR [K07659]
- ompC (ECOK1_2450): outer membrane protein C [K09475]
- ompF (ECOK1_0996): outer membrane protein F [K09476]
- ompF (ECOK1_2079): outer membrane protein [K09476]
- cpxA (ECOK1_4380): sensor histidine kinase CpxA [K07640; EC 2.7.13.3]
- cpxR (ECOK1_4381): transcriptional regulatory protein CpxR [K07662]
- ECOK1_3526: conserved hypothetical protein [K25864]
- rstB (ECOK1_1727): sensor histidine kinase RstB [K07639; EC 2.7.13.3]
- rstA (ECOK1_1726): transcriptional regulatory protein RstA [K07661]
- degP (ECOK1_0164): protease Do [K04771; EC 3.4.21.107]
- creC (ECOK1_4969): sensor protein CreC [K07641; EC 2.7.13.3]
- creB (ECOK1_4968): transcriptional regulatory protein CreB [K07663]
- baeS (ECOK1_2308): sensor histidine kinase BaeS [K07642; EC 2.7.13.3]
- baeR (ECOK1_2309): DNA-binding response regulator BaeR [K07664]
- mdtA (ECOK1_2304): RND transporter, hydrophobe/amphiphile efflux-1 (HAE1) family, MFP subunit [K07799]
- mdtB (ECOK1_2305): multidrug resistance protein MdtB [K07788]
- mdtC (ECOK1_2306): multidrug resistance protein MdtC [K07789]
- ECOK1_2307: transporter, major facilitator family [K18326]
- acrD (ECOK1_2777): acriflavine resistance protein D [K18324]
- basS (ECOK1_4624): sensor histidine kinase BasS [K07643; EC 2.7.13.3]
- basR (ECOK1_4625): DNA-binding response regulator BasR [K07771]
- arnB (ECOK1_2489): UDP-4-amino-4-deoxy-L-arabinose--oxoglutarate aminotransferase [K07806; EC 2.6.1.87]
- cusS (ECOK1_0579): sensor histidine kinase CusS [K07644; EC 2.7.13.3]
- cusR (ECOK1_0580): transcriptional regulatory protein cusR [K07665]
- cusC (ECOK1_0581): cation efflux system protein CusC [K07796]
- cusF (ECOK1_0582): cation efflux system protein CusF [K07810]
- cusB (ECOK1_0583): cation efflux system protein CusB [K07798]
- cusA (ECOK1_0584): cation efflux system protein cusA [K07787]
- qseC (ECOK1_3447): sensor histidine kinase QseC [K07645; EC 2.7.13.3]
- qseB (ECOK1_3446): transcriptional regulatory protein QseB [K07666]
- flhD (ECOK1_2010): flagellar transcriptional activator FlhD [K02403]
- flhC (ECOK1_2009): flagellar transcriptional activator FlhC [K02402]
- fliC (ECOK1_2041): flagellin FliC [K02406]
- ECOK1_2039: flagellar operon sigma factor FliA [K02405]
- motA (ECOK1_2008): chemotaxis protein MotA [K02556]
- kdpD (ECOK1_0704): sensor protein KdpD [K07646; EC 2.7.13.3]
- kdpE (ECOK1_0703): KDP operon transcriptional regulatory protein KdpE [K07667]
- kdpA (ECOK1_0707): K+-transporting ATPase, A subunit [K01546]
- kdpB (ECOK1_0706): K+-transporting ATPase, B subunit [K01547; EC 7.2.2.6]
- kdpC (ECOK1_0705): K+-transporting ATPase, C subunit [K01548]
- torS (ECOK1_1046): sensor histidine kinase/response regulator TorS [K07647; EC 2.7.13.3]
- torR (ECOK1_1047): torCAD operon transcriptional regulatory protein TorR [K07772]
- torC (ECOK1_1049): cytochrome c-type protein torC [K03532]
- torA (ECOK1_1050): trimethylamine-N-oxide reductase [K07811; EC 1.7.2.3]
- torD (ECOK1_1051): chaperone protein TorD [K03533]
- arcB (ECOK1_3631): aerobic respiration control sensor protein ArcB [K07648; EC 2.7.13.3]
- ECOK1_4971: aerobic respiration control protein [K07773]
- ECOK1_4297: tricarboxylate transport membrane protein RctA [K07793]
- ECOK1_4298: hypothetical protein [K07794]
- ECOK1_4299: bordetella uptake gene (bug) product superfamily [K07795]
- dnaA (ECOK1_4151): chromosomal replication initiator protein DnaA [K02313]
- ECOK1_1107: IroN protein [K19611]
- fepA (ECOK1_0594): ferrienterobactin receptor [K19611]
- dpiB (ECOK1_0630): sensor histidine kinase DpiB [K07700; EC 2.7.13.3]
- dpiA (ECOK1_0631): transcriptional regulatory protein DpiA [K07702]
- citC (ECOK1_0629): [citrate (pro-3S)-lyase] ligase [K01910; EC 6.2.1.22]
- citD (ECOK1_0628): citrate lyase acyl carrier protein [K01646]
- citE (ECOK1_0627): citrate (pro-3S)-lyase, beta subunit [K01644; EC 4.1.3.34]
- citF (ECOK1_0626): citrate lyase, alpha subunit [K01643; EC 2.8.3.10]
- citX (ECOK1_0625): apo-citrate lyase phosphoribosyl-dephospho-CoA transferase [K05964; EC 2.7.7.61]
- citG (ECOK1_0624): triphosphoribosyl-dephospho-CoA synthase [K05966; EC 2.4.2.52]
- ECOK1_0623: sodium:sulfate symporter family protein [K09477]
- dcuS (ECOK1_4637): sensory box sensor histidine kinase DcuS [K07701; EC 2.7.13.3]
- dcuR (ECOK1_4636): transcriptional regulatory protein DcuR [K07703]
- dcuB (ECOK1_4634): anaerobic C4-dicarboxylate transporter DcuB [K07792]
- sfcA (ECOK1_1636): malate dehydrogenase (oxaloacetate-decarboxylating) [K00027; EC 1.1.1.38]
- narX (ECOK1_1376): nitrate/nitrite sensor protein NarX [K07673; EC 2.7.13.3]
- narL (ECOK1_1375): nitrate/nitrite response regulator protein NarL [K07684]
- narQ (ECOK1_2776): nitrate/nitrite sensor histidine kinase NarQ [K07674; EC 2.7.13.3]
- ECOK1_2427: DNA-binding response regulator, LuxR family [K07685]
- narZ (ECOK1_1628): nitrate reductase 2, alpha subunit [K00370; EC 1.7.5.1, 1.7.99.-]
- narG (ECOK1_1379): nitrate reductase 1, alpha subunit [K00370; EC 1.7.5.1, 1.7.99.-]
- narY (ECOK1_1627): nitrate reductase 2, beta subunit [K00371; EC 1.7.5.1, 1.7.99.-]
- narH (ECOK1_1380): nitrate reductase 1, beta subunit [K00371; EC 1.7.5.1, 1.7.99.-]
- narV (ECOK1_1625): respiratory nitrate reductase 2, gamma subunit [K00374; EC 1.7.5.1, 1.7.99.-]
- narI (ECOK1_1382): respiratory nitrate reductase 1, gamma subunit [K00374; EC 1.7.5.1, 1.7.99.-]
- narW (ECOK1_1626): nitrate reductase molybdenum cofactor assembly chaperone 2 [K00373]
- narJ (ECOK1_1381): nitrate reductase molybdenum cofactor assembly chaperone 1 [K00373]
- fdnG (ECOK1_1631): formate dehydrogenase, nitrate inducible, alpha subunit, selenocysteine-containing protein [K08348; EC 1.17.5.3]
- fdnH (ECOK1_1632): formate dehydrogenase, nitrate-inducible, iron-sulfur subunit [K08349]
- fdnI (ECOK1_1633): formate dehydrogenase, gamma subunit [K08350]
- frdA (ECOK1_4668): fumarate reductase, flavoprotein subunit [K00244; EC 1.3.5.1]
- frdB (ECOK1_4667): fumarate reductase, iron-sulfur protein [K00245; EC 1.3.5.1]
- frdC (ECOK1_4666): fumarate reductase, cytochrome b subunit [K00246]
- frdD (ECOK1_4665): fumarate reductase, D subunit [K00247]
- uhpC (ECOK1_4120): regulatory protein UhpC [K07783]
- uhpB (ECOK1_4121): sensor histidine kinase UhpB [K07675; EC 2.7.13.3]
- uhpA (ECOK1_4122): transcriptional regulatory protein UhpA [K07686]
- uhpT (ECOK1_4119): hexose phosphate transport protein [K07784]
- rcsF (ECOK1_0198): exopolysaccharide synthesis regulator RcsF [K06080]
- rcsC (ECOK1_2453): sensor histidine kinase/response regulator RcsC [K07677; EC 2.7.13.3]
- yojN (ECOK1_2451): sensor histidine kinase YojN [K07676; EC 2.7.13.3]
- rcsA (ECOK1_2068): colanic acid capsular biosynthesis activation protein A [K07781]
- rcsB (ECOK1_2452): capsular synthesis regulator component B [K07687]
- barA (ECOK1_3160): sensor histidine kinase/response regulator BarA [K07678; EC 2.7.13.3]
- uvrY (ECOK1_2031): response regulator UvrY [K07689]
- sdiA (ECOK1_2033): regulatory protein SdiA [K07782]
- csrA (ECOK1_3066): carbon storage regulator [K03563]
- evgS (ECOK1_2686): sensor histidine kinase/response regulator EvgS [K07679; EC 2.7.13.3]
- evgA (ECOK1_2685): positive transcription regulator EvgA [K07690]
- emrK (ECOK1_2684): drug resistance MFS transporter, membrane fusion protein (MFP) subunit EmrK [K07797]
- emrY (ECOK1_2683): multidrug resistance protein Y [K07786]
- ampC (ECOK1_4664): beta-lactamase precursor [K01467; EC 3.5.2.6]
- ECOK1_1660: periplasmic pilus chaperone family protein [K07346]
- ECOK1_3851: periplasmic pilus chaperone family protein [K07346]
- focC (ECOK1_1100): fimbrial chaperone FocC [K07346]
- fimC (ECOK1_4815): chaperone protein FimC [K07346]
- ECOK1_3847: periplasmic pilus chaperone family protein [K07346]
- ECOK1_0141: outer membrane usher protein [K07347]
- ECOK1_2339: fimbrial usher protein [K07347]
- ECOK1_1101: outer membrane fimbrial usher protein [K07347]
- ECOK1_3850: outer membrane usher protein [K07347]
- fimD (ECOK1_4816): outer membrane usher protein fimD [K07347]
- ECOK1_1659: outer membrane usher protein [K07347]
- glnD (ECOK1_0168): protein-P-II uridylyltransferase [K00990; EC 2.7.7.59]
- glnB (ECOK1_2897): nitrogen regulatory protein P-II 1 [K04751]
- glnL (ECOK1_4340): nitrogen regulation protein NR(II) [K07708; EC 2.7.13.3]
- ntrC (ECOK1_4339): nitrogen regulation protein NR(I) [K07712]
- glnA (ECOK1_4341): glutamine synthetase [K01915; EC 6.3.1.2]
- zraS (ECOK1_4479): sensor histidine kinase ZraS [K07709; EC 2.7.13.3]
- zraR (ECOK1_4481): response regulator ZraR [K07713]
- zraP (ECOK1_4478): zinc resistance-associated protein [K07803]
- atoS (ECOK1_2454): sensory box histidine kinase AtoS [K07710; EC 2.7.13.3]
- atoC (ECOK1_2455): acetoacetate metabolism regulatory protein AtoC [K07714]
- pcaI (ECOK1_2456): 3-oxoadipate CoA-transferase, subunit A [K01034; EC 2.8.3.8, 2.8.3.9]
- ECOK1_2458: putative membrane protein TIGR00366 [K02106]
- ECOK1_2459: acetyl-CoA acetyltransferase [K00626; EC 2.3.1.9]
- ECOK1_3248: acetyl-CoA acetyltransferase [K00626; EC 2.3.1.9]
- ECOK1_4555: sensor histidine kinase [K10125; EC 2.7.13.3]
- ECOK1_4553: sigma-54 dependent DNA-binding response regulator, Fis family [K10126]
- dctA (ECOK1_3968): aerobic C4-dicarboxylate transport protein [K11103]
- rpoN (ECOK1_3623): RNA polymerase sigma-54 factor [K03092]
- ECOK1_2900: sensor histidine kinase [K07711; EC 2.7.13.3]
- ECOK1_2898: sigma-54 dependent response regulator [K07715]
- hoxK (ECOK1_1033): nickel-dependent hydrogenase, small subunit [K06282; EC 1.12.99.6]
- hyb0 (ECOK1_3416): hydrogenase-2 small chain [K06282; EC 1.12.99.6]
- ECOK1_1034: nickel-dependent hydrogenase, large subunit [K06281; EC 1.12.99.6]
- hybC (ECOK1_3413): hydrogenase-2, large subunit [K06281; EC 1.12.99.6]
- ECOK1_1035: Ni/Fe-hydrogenase, B-type cytochrome subunit [K03620]
- cheR (ECOK1_2002): chemotaxis protein methyltransferase [K00575; EC 2.1.1.80]
- cheD (ECOK1_4861): methyl-accepting chemotaxis protein I [K05874]
- cheM (ECOK1_2004): methyl-accepting chemotaxis protein II [K05875]
- aer (ECOK1_3504): aerotaxis receptor [K03776]
- cheW (ECOK1_2005): chemotaxis protein CheW [K03408]
- cheA (ECOK1_2006): chemotaxis protein CheA [K03407; EC 2.7.13.3]
- ECOK1_2000: chemotaxis protein CheY [K03413]
- cheB (ECOK1_2001): chemotaxis response regulator protein-glutamate methylesterase [K03412; EC 3.1.1.61, 3.5.1.44]
- gltL (ECOK1_0655): glutamate/aspartate ABC transporter, ATP-binding protein [K10004; EC 7.4.2.1]
- gltK (ECOK1_0656): glutamate/aspartate ABC transporter, permease protein GltK [K10002]
- gltJ (ECOK1_0657): glutamate/aspartate ABC transporter, permease protein GltJ [K10003]
- gltI (ECOK1_0658): glutamate/aspartate ABC transporter, periplasmic glutamate/aspartate-binding protein [K10001]
- crp (ECOK1_3777): catabolite gene activator [K10914]
- ECOK1_0469: glutaminase [K01425; EC 3.5.1.2]
- glsA (ECOK1_1671): glutaminase A [K01425; EC 3.5.1.2]
- cydA (ECOK1_0732): cytochrome d ubiquinol oxidase, subunit I [K00425; EC 7.1.1.7]
- ECOK1_1039: cytochrome d ubiquinol oxidase, subunit I [K00425; EC 7.1.1.7]
- cydB (ECOK1_0733): cytochrome d ubiquinol oxidase, subunit II [K00426; EC 7.1.1.7]
- cydB (ECOK1_1040): cytochrome d ubiquinol oxidase, subunit II [K00426; EC 7.1.1.7]
- ECOK1_0734: cyd operon protein YbgT [K00424; EC 7.1.1.7]
- tolC (ECOK1_3463): outer membrane protein TolC [K12340]
- ECOK1_2290: polysaccharide biosynthesis/export protein [K01991]
- wzb (ECOK1_2289): low molecular weight phosphotyrosine protein phosphatase [K25307; EC 3.1.3.48]
- wzc (ECOK1_2288): tyrosine-protein kinase wzc [K16692; EC 2.7.10.3]
- ECOK1_4232: UDP-N-acetylglucosamine 2-epimerase [K01791; EC 5.1.3.14]
- wecC (ECOK1_4233): UDP-N-acetyl-D-mannosamine dehydrogenase [K02472; EC 1.1.1.336]
- ECOK1_0774: pectinesterase [K01051; EC 3.1.1.11]
- flgM (ECOK1_1179): negative regulator of flagellin synthesis FlgM [K02398]

Name of this pathway: Two-component system - Escherichia coli O18:K1:H7 IHE3034 (ExPEC)
KEGG pathway eih02020
Class: Environmental Information Processing > Signal transduction

Two-component signal transduction systems enable bacteria to sense, respond, and adapt to changes in their environment or in their intracellular state. Each two-component system consists of a sensor protein-histidine kinase (HK) and a response regulator (RR). In the prototypical two-component pathway, the sensor HK phosphorylates its own conserved His residue in response to a signal(s) in the environment. Subsequently, the phosphoryl group of HK is transferred onto a specific Asp residue on the RR. The activated RR can then effect changes in cellular physiology, often by regulating gene expression. Two-component pathways thus often enable cells to sense and respond to stimuli by inducing changes in transcription.
